A KEGG organism pathway
Organism: Deinococcus geothermalis (Prokaryotes > Bacteria > Deinococcota > Deinococcus)
Genes are placed on KEGG's reference pathway by orthology. The organism may not use every step.

## Reaction sequence 1
1. Pyruvate => (S)-2-Acetolactate. (S)-2-Acetolactate + CO2 <=> 2 Pyruvate (R00226, EC 2.2.1.6). Catalysed by acetolactate synthase I/II/III large subunit: Dgeo_0602; acetolactate synthase I/III small subunit: Dgeo_0601.
2. (S)-2-Acetolactate <=> 3-Hydroxy-3-methyl-2-oxobutanoic acid (R05071, EC 1.1.1.86). Catalysed by ketol-acid reductoisomerase: Dgeo_0600.
3. 3-Hydroxy-3-methyl-2-oxobutanoic acid => (R)-2,3-Dihydroxy-3-methylbutanoate. (R)-2,3-Dihydroxy-3-methylbutanoate + NADP+ <=> 3-Hydroxy-3-methyl-2-oxobutanoic acid + NADPH + H+ (R04440, EC 1.1.1.86). Catalysed by ketol-acid reductoisomerase: Dgeo_0600.
  Alternative to steps 2-3: (S)-2-Acetolactate => (R)-2,3-Dihydroxy-3-methylbutanoate. (R)-2,3-Dihydroxy-3-methylbutanoate + NADP+ <=> (S)-2-Acetolactate + NADPH + H+ (R04439, EC 1.1.1.86). Catalysed by ketol-acid reductoisomerase: Dgeo_0600.
4. (R)-2,3-Dihydroxy-3-methylbutanoate => 3-Methyl-2-oxobutanoic acid. (R)-2,3-Dihydroxy-3-methylbutanoate <=> 3-Methyl-2-oxobutanoic acid + H2O (R04441, EC 4.2.1.9). Catalysed by dihydroxy-acid dehydratase: Dgeo_1240.
5. 3-Methyl-2-oxobutanoic acid <=> L-Valine. L-Valine + 2-Oxoglutarate <=> 3-Methyl-2-oxobutanoic acid + L-Glutamate (R01214, EC 2.6.1.42). Catalysed by branched-chain amino acid aminotransferase: Dgeo_2743.
6. New starting compound: 2-Oxobutanoate => (S)-2-Aceto-2-hydroxybutanoate. Pyruvate + 2-Oxobutanoate <=> (S)-2-Aceto-2-hydroxybutanoate + CO2 (R08648, EC 2.2.1.6). Catalysed by acetolactate synthase I/II/III large subunit: Dgeo_0602; acetolactate synthase I/III small subunit: Dgeo_0601.
7. (S)-2-Aceto-2-hydroxybutanoate <=> (R)-3-Hydroxy-3-methyl-2-oxopentanoate (R05069, EC 1.1.1.86). Catalysed by ketol-acid reductoisomerase: Dgeo_0600.
8. (R)-3-Hydroxy-3-methyl-2-oxopentanoate => (R)-2,3-Dihydroxy-3-methylpentanoate. (R)-2,3-Dihydroxy-3-methylpentanoate + NADP+ <=> (R)-3-Hydroxy-3-methyl-2-oxopentanoate + NADPH + H+ (R05068, EC 1.1.1.86). Catalysed by ketol-acid reductoisomerase: Dgeo_0600.
9. (R)-2,3-Dihydroxy-3-methylpentanoate => (S)-3-Methyl-2-oxopentanoic acid. (R)-2,3-Dihydroxy-3-methylpentanoate <=> (S)-3-Methyl-2-oxopentanoic acid + H2O (R05070, EC 4.2.1.9). Catalysed by dihydroxy-acid dehydratase: Dgeo_1240.
10. (S)-3-Methyl-2-oxopentanoic acid <=> L-Isoleucine. L-Isoleucine + 2-Oxoglutarate <=> (S)-3-Methyl-2-oxopentanoic acid + L-Glutamate (R02199, EC 2.6.1.42). Catalysed by branched-chain amino acid aminotransferase: Dgeo_2743.

## Reaction sequence 2
1. Chorismate => Anthranilate. Chorismate + Ammonia <=> Anthranilate + Pyruvate + H2O (R00985, EC 4.1.3.27). Catalysed by anthranilate synthase component I: Dgeo_0983; anthranilate synthase component II: Dgeo_0985. Alternatively: Chorismate + L-Glutamine <=> Anthranilate + Pyruvate + L-Glutamate (R00986, EC 4.1.3.27). Catalysed by anthranilate synthase component I: Dgeo_0983; anthranilate synthase component II: Dgeo_0985.
2. Anthranilate => N-(5-Phospho-D-ribosyl)anthranilate. N-(5-Phospho-D-ribosyl)anthranilate + Diphosphate <=> Anthranilate + 5-Phospho-alpha-D-ribose 1-diphosphate (R01073, EC 2.4.2.18). Catalysed by anthranilate phosphoribosyltransferase: Dgeo_0986.
3. N-(5-Phospho-D-ribosyl)anthranilate <=> 1-(2-Carboxyphenylamino)-1-deoxy-D-ribulose 5-phosphate (R03509, EC 5.3.1.24). Catalysed by phosphoribosylanthranilate isomerase: Dgeo_2266.
4. 1-(2-Carboxyphenylamino)-1-deoxy-D-ribulose 5-phosphate => Indoleglycerol phosphate. 1-(2-Carboxyphenylamino)-1-deoxy-D-ribulose 5-phosphate <=> Indoleglycerol phosphate + CO2 + H2O (R03508, EC 4.1.1.48). Catalysed by indole-3-glycerol phosphate synthase: Dgeo_1587.
5. Indoleglycerol phosphate => L-Tryptophan. L-Serine + Indoleglycerol phosphate <=> L-Tryptophan + D-Glyceraldehyde 3-phosphate + H2O (R02722, EC 4.2.1.20). Catalysed by tryptophan synthase alpha chain: Dgeo_1025; tryptophan synthase beta chain: Dgeo_1024.

## Reaction sequence 3
1. Glycerone phosphate <=> D-Glyceraldehyde 3-phosphate. D-Glyceraldehyde 3-phosphate <=> Glycerone phosphate (R01015, EC 5.3.1.1). Catalysed by triosephosphate isomerase (TIM): Dgeo_1135.
2. D-Glyceraldehyde 3-phosphate <=> 3-Phospho-D-glyceroyl phosphate. D-Glyceraldehyde 3-phosphate + Orthophosphate + NAD+ <=> 3-Phospho-D-glyceroyl phosphate + NADH + H+ (R01061, EC 1.2.1.12). Catalysed by glyceraldehyde 3-phosphate dehydrogenase (phosphorylating): Dgeo_1133.
3. 3-Phospho-D-glyceroyl phosphate <=> 3-Phospho-D-glycerate. ATP + 3-Phospho-D-glycerate <=> ADP + 3-Phospho-D-glyceroyl phosphate (R01512, EC 2.7.2.3). Catalysed by phosphoglycerate kinase: Dgeo_1134.
4. 3-Phospho-D-glycerate <=> 2-Phospho-D-glycerate. 2-Phospho-D-glycerate <=> 3-Phospho-D-glycerate (R01518, EC 5.4.2.11, 5.4.2.12). Catalysed by 2,3-bisphosphoglycerate-dependent phosphoglycerate mutase: Dgeo_2228; 2,3-bisphosphoglycerate-independent phosphoglycerate mutase: Dgeo_2232.
5. 2-Phospho-D-glycerate <=> Phosphoenolpyruvate. 2-Phospho-D-glycerate <=> Phosphoenolpyruvate + H2O (R00658, EC 4.2.1.11). Catalysed by enolase 1/2/3: Dgeo_0004.
6. Phosphoenolpyruvate => Pyruvate. ATP + Pyruvate <=> ADP + Phosphoenolpyruvate (R00200, EC 2.7.1.40). Catalysed by pyruvate kinase: Dgeo_0005.

## Reaction sequence 4
1. L-Aspartate => 4-Phospho-L-aspartate. ATP + L-Aspartate <=> ADP + 4-Phospho-L-aspartate (R00480, EC 2.7.2.4). Catalysed by aspartate kinase: Dgeo_1127.
2. 4-Phospho-L-aspartate => L-Aspartate 4-semialdehyde. L-Aspartate 4-semialdehyde + Orthophosphate + NADP+ <=> 4-Phospho-L-aspartate + NADPH + H+ (R02291, EC 1.2.1.11). Catalysed by aspartate-semialdehyde dehydrogenase: Dgeo_1782.
3. L-Aspartate 4-semialdehyde => L-Homoserine. L-Homoserine + NAD+ <=> L-Aspartate 4-semialdehyde + NADH + H+ (R01773, EC 1.1.1.3). Catalysed by homoserine dehydrogenase: Dgeo_0610. Alternatively: L-Homoserine + NADP+ <=> L-Aspartate 4-semialdehyde + NADPH + H+ (R01775, EC 1.1.1.3). Catalysed by homoserine dehydrogenase: Dgeo_0610.
4. L-Homoserine => O-Phospho-L-homoserine. ATP + L-Homoserine <=> ADP + O-Phospho-L-homoserine (R01771, EC 2.7.1.39). Catalysed by homoserine kinase: Dgeo_2253; homoserine kinase type II: Dgeo_2485.
5. O-Phospho-L-homoserine => L-Threonine. O-Phospho-L-homoserine + H2O <=> L-Threonine + Orthophosphate (R01466, EC 4.2.3.1). Catalysed by threonine synthase: Dgeo_2252.

## Reaction sequence 5
1. L-2-Aminoadipate => LysW-gamma-L-alpha-aminoadipate. L-2-Aminoadipate + alpha-Aminoadipate carrier protein LysW + ATP <=> LysW-gamma-L-alpha-aminoadipate + ADP + Orthophosphate (R09775, EC 6.3.2.43). Catalysed by [lysine-biosynthesis-protein LysW]---L-2-aminoadipate ligase: Dgeo_1151.
2. LysW-gamma-L-alpha-aminoadipate => LysW-gamma-L-alpha-aminoadipyl 6-phosphate. LysW-gamma-L-alpha-aminoadipate + ATP <=> LysW-gamma-L-alpha-aminoadipyl 6-phosphate + ADP (R09776, EC 2.7.2.17). Catalysed by [amino group carrier protein]-L-2-aminoadipate/L-glutamate 6-kinase: Dgeo_0678.
3. LysW-gamma-L-alpha-aminoadipyl 6-phosphate => LysW-gamma-L-alpha-aminoadipate 6-semialdehyde. LysW-gamma-L-alpha-aminoadipyl 6-phosphate + NADPH + H+ <=> LysW-gamma-L-alpha-aminoadipate 6-semialdehyde + NADP+ + Orthophosphate (R09777, EC 1.2.1.103). Catalysed by [amino group carrier protein]-6-phospho-L-2-aminoadipate/5-phospho-L-glutamate reductase: Dgeo_0685.
4. LysW-gamma-L-alpha-aminoadipate 6-semialdehyde => LysW-gamma-L-lysine. LysW-gamma-L-alpha-aminoadipate 6-semialdehyde + L-Glutamate <=> LysW-gamma-L-lysine + 2-Oxoglutarate (R09778, EC 2.6.1.118). Catalysed by [amino-group carrier protein]-gamma-(L-lysyl/L-ornithyl)-L-glutamate aminotransferase: Dgeo_1416.
5. LysW-gamma-L-lysine => L-Lysine. LysW-gamma-L-lysine + H2O <=> L-Lysine + alpha-Aminoadipate carrier protein LysW (R09779, EC 3.5.1.130). Catalysed by [amino group carrier protein]-lysine/ornithine hydrolase: Dgeo_1391.

## Reaction sequence 6
1. 2-Oxoglutarate + Acetyl-CoA => (R)-2-Hydroxybutane-1,2,4-tricarboxylate. Acetyl-CoA + H2O + 2-Oxoglutarate <=> (R)-2-Hydroxybutane-1,2,4-tricarboxylate + CoA (R00271, EC 2.3.3.14). Catalysed by homocitrate synthase: Dgeo_1257.
2. (R)-2-Hydroxybutane-1,2,4-tricarboxylate => (Z)-But-1-ene-1,2,4-tricarboxylate. (R)-2-Hydroxybutane-1,2,4-tricarboxylate <=> (Z)-But-1-ene-1,2,4-tricarboxylate + H2O (R03444, EC 4.2.1.114). Catalysed by methanogen homoaconitase large subunit: Dgeo_1156; methanogen homoaconitase small subunit: Dgeo_1154.
3. (Z)-But-1-ene-1,2,4-tricarboxylate => Homoisocitrate. Homoisocitrate <=> (Z)-But-1-ene-1,2,4-tricarboxylate + H2O (R04371, EC 4.2.1.114). Catalysed by methanogen homoaconitase large subunit: Dgeo_1156; methanogen homoaconitase small subunit: Dgeo_1154.
  Alternative to steps 2-3: (R)-2-Hydroxybutane-1,2,4-tricarboxylate <=> Homoisocitrate (R09720, EC 4.2.1.114). Catalysed by methanogen homoaconitase large subunit: Dgeo_1156; methanogen homoaconitase small subunit: Dgeo_1154.
4. Homoisocitrate => 2-Oxoadipate. Homoisocitrate + NAD+ <=> 2-Oxoadipate + CO2 + NADH + H+ (R01934, EC 1.1.1.87). Catalysed by homoisocitrate dehydrogenase: Dgeo_1458.

## Reaction sequence 7
1. D-Fructose 6-phosphate + D-Glyceraldehyde 3-phosphate <=> D-Erythrose 4-phosphate + D-Xylulose 5-phosphate (R01067, EC 2.2.1.1). Catalysed by transketolase: Dgeo_2283.
2. D-Erythrose 4-phosphate + D-Fructose 6-phosphate <=> Sedoheptulose 7-phosphate + D-Glyceraldehyde 3-phosphate. Sedoheptulose 7-phosphate + D-Glyceraldehyde 3-phosphate <=> D-Erythrose 4-phosphate + D-Fructose 6-phosphate (R08575, EC 2.2.1.2). Catalysed by transaldolase: Dgeo_1102.
3. Sedoheptulose 7-phosphate + D-Glyceraldehyde 3-phosphate <=> D-Ribose 5-phosphate + D-Xylulose 5-phosphate (R01641, EC 2.2.1.1). Catalysed by transketolase: Dgeo_2283.
4. D-Xylulose 5-phosphate <=> D-Ribulose 5-phosphate. D-Ribulose 5-phosphate <=> D-Xylulose 5-phosphate (R01529, EC 5.1.3.1). Catalysed by ribulose-phosphate 3-epimerase: Dgeo_1319.
5. D-Ribulose 5-phosphate <=> D-Ribose 5-phosphate. D-Ribose 5-phosphate <=> D-Ribulose 5-phosphate (R01056, EC 5.3.1.6). Catalysed by ribose 5-phosphate isomerase A: Dgeo_1265.

## Reaction sequence 8
1. Oxaloacetate + Acetyl-CoA => Citrate. Citrate + CoA <=> Acetyl-CoA + H2O + Oxaloacetate (R00351, EC 2.3.3.1, 2.3.3.3, 2.3.3.5). Catalysed by citrate synthase: Dgeo_2245; 2-methylcitrate synthase: Dgeo_1526; citrate (Re)-synthase: Dgeo_2246.
2. Citrate => Isocitrate. Citrate <=> cis-Aconitate + H2O (R01325, EC 4.2.1.3). Catalysed by aconitate hydratase A / 2-methylisocitrate dehydratase: Dgeo_1682. Then: Isocitrate <=> cis-Aconitate + H2O (R01900, EC 4.2.1.3). Catalysed by aconitate hydratase A / 2-methylisocitrate dehydratase: Dgeo_1682. Alternatively: Citrate <=> Isocitrate (R01324, EC 4.2.1.3). Catalysed by aconitate hydratase A / 2-methylisocitrate dehydratase: Dgeo_1682.
3. Isocitrate => 2-Oxoglutarate. Isocitrate + NADP+ <=> Oxalosuccinate + NADPH + H+ (R01899, EC 1.1.1.42). Catalysed by isocitrate dehydrogenase: Dgeo_1166. Then: Oxalosuccinate <=> 2-Oxoglutarate + CO2 (R00268, EC 1.1.1.42). Catalysed by isocitrate dehydrogenase: Dgeo_1166. Alternatively: Isocitrate + NADP+ <=> 2-Oxoglutarate + CO2 + NADPH + H+ (R00267, EC 1.1.1.42). Catalysed by isocitrate dehydrogenase: Dgeo_1166.

## Reaction sequence 9
1. L-Glutamate => L-Glutamyl 5-phosphate. ATP + L-Glutamate <=> ADP + L-Glutamyl 5-phosphate (R00239, EC 2.7.2.11). Catalysed by glutamate 5-kinase: Dgeo_0992.
2. L-Glutamyl 5-phosphate => L-Glutamate 5-semialdehyde. L-Glutamate 5-semialdehyde + Orthophosphate + NADP+ <=> L-Glutamyl 5-phosphate + NADPH + H+ (R03313, EC 1.2.1.41). Catalysed by glutamate-5-semialdehyde dehydrogenase: Dgeo_0993.
3. L-Glutamate 5-semialdehyde => (S)-1-Pyrroline-5-carboxylate. L-Glutamate 5-semialdehyde <=> (S)-1-Pyrroline-5-carboxylate + H2O (R03314). Non-enzymatic.
4. (S)-1-Pyrroline-5-carboxylate => L-Proline. L-Proline + NADP+ <=> (S)-1-Pyrroline-5-carboxylate + NADPH + H+ (R01251, EC 1.5.1.2). Catalysed by pyrroline-5-carboxylate reductase: Dgeo_0841.

## Reaction sequence 10
1. Carbamoyl phosphate + L-Ornithine => L-Citrulline. Carbamoyl phosphate + L-Ornithine <=> Orthophosphate + L-Citrulline (R01398, EC 2.1.3.3). Catalysed by ornithine carbamoyltransferase: Dgeo_1605.
2. L-Citrulline + L-Aspartate => N-(L-Arginino)succinate. ATP + L-Citrulline + L-Aspartate <=> AMP + Diphosphate + N-(L-Arginino)succinate (R01954, EC 6.3.4.5). Catalysed by argininosuccinate synthase: Dgeo_2067.
3. N-(L-Arginino)succinate => L-Arginine + Fumarate. N-(L-Arginino)succinate <=> Fumarate + L-Arginine (R01086, EC 4.3.2.1). Catalysed by argininosuccinate lyase: Dgeo_2065.

## Reaction sequence 11
1. L-Serine => O-Acetyl-L-serine. L-Serine + Acetyl-CoA <=> O-Acetyl-L-serine + CoA (R00586, EC 2.3.1.30). Catalysed by serine O-acetyltransferase: Dgeo_0348.
2. O-Acetyl-L-serine + Hydrogen sulfide => L-Cysteine. O-Acetyl-L-serine + Hydrogen sulfide <=> L-Cysteine + Acetate (R00897, EC 2.5.1.47). Catalysed by cysteine synthase: Dgeo_1657.

## Reaction sequence 12 (genes listed for only part of it)
1. L-Aspartate => 4-Phospho-L-aspartate. Reaction R00480 (Dgeo_1127), as in step 1 of reaction sequence 4.
2. 4-Phospho-L-aspartate => L-Aspartate 4-semialdehyde. Reaction R02291 (Dgeo_1782), as in step 2 of reaction sequence 4.
3. L-Aspartate 4-semialdehyde => L-Homoserine. Reaction R01773 (Dgeo_0610), as in step 3 of reaction sequence 4. Alternatively: Reaction R01775 (Dgeo_0610), as in step 3 of reaction sequence 4.
4. L-Homoserine => O-Succinyl-L-homoserine. Succinyl-CoA + L-Homoserine <=> CoA + O-Succinyl-L-homoserine (R01777, EC 2.3.1.46). Catalysed by homoserine O-acetyltransferase/O-succinyltransferase: Dgeo_0517, Dgeo_0807.
5. O-Succinyl-L-homoserine => L-Cystathionine. Reaction R03260. No gene is listed for this step.
6. From the product of step 3: L-Homoserine => O-Phospho-L-homoserine. Reaction R01771 (Dgeo_2253, Dgeo_2485), as in step 4 of reaction sequence 4.
7. O-Phospho-L-homoserine => L-Cystathionine. Reaction R13363. No gene is listed for this step.
8. L-Cystathionine => L-Homocysteine. L-Cystathionine + H2O <=> L-Homocysteine + Ammonia + Pyruvate (R01286, EC 4.4.1.13). Catalysed by cysteine-S-conjugate beta-lyase: Dgeo_0781.
9. L-Homocysteine => L-Methionine. 5-Methyltetrahydrofolate + L-Homocysteine <=> Tetrahydrofolate + L-Methionine (R00946, EC 2.1.1.13). Catalysed by 5-methyltetrahydrofolate--homocysteine methyltransferase: Dgeo_1336.

## Reaction sequence 13 (genes listed for only part of it)
1. 5-Phospho-alpha-D-ribose 1-diphosphate => 1-(5-Phospho-D-ribosyl)-ATP. 1-(5-Phospho-D-ribosyl)-ATP + Diphosphate <=> ATP + 5-Phospho-alpha-D-ribose 1-diphosphate (R01071, EC 2.4.2.17). Catalysed by ATP phosphoribosyltransferase: Dgeo_0782; ATP phosphoribosyltransferase regulatory subunit: Dgeo_0783.
2. 1-(5-Phospho-D-ribosyl)-ATP => Phosphoribosyl-AMP. 1-(5-Phospho-D-ribosyl)-ATP + H2O <=> Phosphoribosyl-AMP + Diphosphate (R04035, EC 3.6.1.31). Catalysed by phosphoribosyl-AMP cyclohydrolase / phosphoribosyl-ATP pyrophosphohydrolase: Dgeo_1901.
3. Phosphoribosyl-AMP => 5-(5-Phospho-D-ribosylaminoformimino)-1-(5-phosphoribosyl)-imidazole-4-carboxamide. Phosphoribosyl-AMP + H2O <=> 5-(5-Phospho-D-ribosylaminoformimino)-1-(5-phosphoribosyl)-imidazole-4-carboxamide (R04037, EC 3.5.4.19). Catalysed by phosphoribosyl-AMP cyclohydrolase / phosphoribosyl-ATP pyrophosphohydrolase: Dgeo_1901.
4. 5-(5-Phospho-D-ribosylaminoformimino)-1-(5-phosphoribosyl)-imidazole-4-carboxamide => N-(5'-Phospho-D-1'-ribulosylformimino)-5-amino-1-(5''-phospho-D-ribosyl)-4-imidazolecarboxamide. Reaction R04640. No gene is listed for this step.
5. N-(5'-Phospho-D-1'-ribulosylformimino)-5-amino-1-(5''-phospho-D-ribosyl)-4-imidazolecarboxamide => D-erythro-1-(Imidazol-4-yl)glycerol 3-phosphate. N-(5'-Phospho-D-1'-ribulosylformimino)-5-amino-1-(5''-phospho-D-ribosyl)-4-imidazolecarboxamide + L-Glutamine <=> D-erythro-1-(Imidazol-4-yl)glycerol 3-phosphate + 1-(5'-Phosphoribosyl)-5-amino-4-imidazolecarboxamide + L-Glutamate (R04558, EC 4.3.2.10). Catalysed by imidazole glycerol-phosphate synthase subunit HisF: Dgeo_1900; imidazole glycerol-phosphate synthase subunit HisH: Dgeo_0980.
6. D-erythro-1-(Imidazol-4-yl)glycerol 3-phosphate => 3-(Imidazol-4-yl)-2-oxopropyl phosphate. D-erythro-1-(Imidazol-4-yl)glycerol 3-phosphate <=> 3-(Imidazol-4-yl)-2-oxopropyl phosphate + H2O (R03457, EC 4.2.1.19). Catalysed by imidazoleglycerol-phosphate dehydratase: Dgeo_0979.
7. 3-(Imidazol-4-yl)-2-oxopropyl phosphate => L-Histidinol phosphate. L-Histidinol phosphate + 2-Oxoglutarate <=> 3-(Imidazol-4-yl)-2-oxopropyl phosphate + L-Glutamate (R03243, EC 2.6.1.9). Catalysed by histidinol-phosphate aminotransferase: Dgeo_0118, Dgeo_2875.
8. L-Histidinol phosphate => L-Histidinol. L-Histidinol phosphate + H2O <=> L-Histidinol + Orthophosphate (R03013, EC 3.1.3.15). Catalysed by histidinol-phosphatase (PHP family): Dgeo_1608.
9. L-Histidinol => L-Histidinal. L-Histidinol + NAD+ <=> L-Histidinal + NADH + H+ (R03012, EC 1.1.1.23). Catalysed by histidinol dehydrogenase: Dgeo_0584.
10. L-Histidinal => L-Histidine. L-Histidinal + H2O + NAD+ <=> L-Histidine + NADH + H+ (R01163, EC 1.1.1.23). Catalysed by histidinol dehydrogenase: Dgeo_0584.

## Reaction sequence 14 (genes listed for only part of it)
1. Phosphoenolpyruvate + D-Erythrose 4-phosphate => 2-Dehydro-3-deoxy-D-arabino-heptonate 7-phosphate. Phosphoenolpyruvate + D-Erythrose 4-phosphate + H2O <=> 2-Dehydro-3-deoxy-D-arabino-heptonate 7-phosphate + Orthophosphate (R01826, EC 2.5.1.54). Catalysed by 3-deoxy-7-phosphoheptulonate synthase: Dgeo_1821; 3-deoxy-7-phosphoheptulonate synthase / chorismate mutase: Dgeo_1572.
2. 2-Dehydro-3-deoxy-D-arabino-heptonate 7-phosphate => 3-Dehydroquinate. 2-Dehydro-3-deoxy-D-arabino-heptonate 7-phosphate <=> 3-Dehydroquinate + Orthophosphate (R03083, EC 4.2.3.4). Catalysed by 3-dehydroquinate synthase: Dgeo_1732, Dgeo_2474.
3. 3-Dehydroquinate => 3-Dehydroshikimate. 3-Dehydroquinate <=> 3-Dehydroshikimate + H2O (R03084, EC 4.2.1.10). Catalysed by 3-dehydroquinate dehydratase II: Dgeo_1733.
4. 3-Dehydroshikimate => Shikimate. Reaction R02413. No gene is listed for this step.
5. Shikimate => Shikimate 3-phosphate. ATP + Shikimate <=> ADP + Shikimate 3-phosphate (R02412, EC 2.7.1.71). Catalysed by shikimate kinase: Dgeo_1731.
6. Shikimate 3-phosphate => 5-O-(1-Carboxyvinyl)-3-phosphoshikimate. Phosphoenolpyruvate + Shikimate 3-phosphate <=> Orthophosphate + 5-O-(1-Carboxyvinyl)-3-phosphoshikimate (R03460, EC 2.5.1.19). Catalysed by 3-phosphoshikimate 1-carboxyvinyltransferase: Dgeo_1001.
7. 5-O-(1-Carboxyvinyl)-3-phosphoshikimate => Chorismate. 5-O-(1-Carboxyvinyl)-3-phosphoshikimate <=> Chorismate + Orthophosphate (R01714, EC 4.2.3.5). Catalysed by chorismate synthase: Dgeo_1730.

## Reaction sequence 15 (genes listed for only part of it)
1. L-Glutamate => N-Acetyl-L-glutamate. Acetyl-CoA + L-Glutamate <=> CoA + N-Acetyl-L-glutamate (R00259, EC 2.3.1.1). Catalysed by amino-acid N-acetyltransferase: Dgeo_2061; glutamate N-acetyltransferase / amino-acid N-acetyltransferase: Dgeo_0742.
2. N-Acetyl-L-glutamate => N-Acetyl-L-glutamate 5-phosphate. ATP + N-Acetyl-L-glutamate <=> ADP + N-Acetyl-L-glutamate 5-phosphate (R02649, EC 2.7.2.8). Catalysed by acetylglutamate kinase: Dgeo_0079.
3. N-Acetyl-L-glutamate 5-phosphate => N-Acetyl-L-glutamate 5-semialdehyde. N-Acetyl-L-glutamate 5-semialdehyde + Orthophosphate + NADP+ <=> N-Acetyl-L-glutamate 5-phosphate + NADPH + H+ (R03443, EC 1.2.1.38). Catalysed by N-acetyl-gamma-glutamyl-phosphate reductase: Dgeo_1604.
4. N-Acetyl-L-glutamate 5-semialdehyde => N-Acetylornithine. Reaction R02283. No gene is listed for this step.
5. N-Acetylornithine => L-Ornithine. N-Acetylornithine + L-Glutamate <=> L-Ornithine + N-Acetyl-L-glutamate (R02282, EC 2.3.1.35). Catalysed by glutamate N-acetyltransferase / amino-acid N-acetyltransferase: Dgeo_0742.

## Reaction sequence 16 (genes listed for only part of it)
1. L-Glutamate => LysW-L-glutamate. Reaction R10929. No gene is listed for this step.
2. LysW-L-glutamate => LysW-L-glutamyl 5-phosphate. LysW-L-glutamate + ATP <=> LysW-L-glutamyl 5-phosphate + ADP (R10930, EC 2.7.2.19). Catalysed by [amino group carrier protein]-L-2-aminoadipate/L-glutamate 6-kinase: Dgeo_0678.
3. LysW-L-glutamyl 5-phosphate => LysW-L-glutamate 5-semialdehyde. LysW-L-glutamyl 5-phosphate + NADPH + H+ <=> LysW-L-glutamate 5-semialdehyde + NADP+ + Orthophosphate (R10931, EC 1.2.1.106). Catalysed by [amino group carrier protein]-6-phospho-L-2-aminoadipate/5-phospho-L-glutamate reductase: Dgeo_0685.
4. LysW-L-glutamate 5-semialdehyde => LysW-L-ornithine. LysW-L-glutamate 5-semialdehyde + L-Glutamate <=> LysW-L-ornithine + 2-Oxoglutarate (R10932, EC 2.6.1.-). Catalysed by [amino-group carrier protein]-gamma-(L-lysyl/L-ornithyl)-L-glutamate aminotransferase: Dgeo_1416.
5. LysW-L-ornithine => L-Ornithine. LysW-L-ornithine + H2O <=> L-Ornithine + alpha-Aminoadipate carrier protein LysW (R10933, EC 3.5.1.132). Catalysed by [amino group carrier protein]-lysine/ornithine hydrolase: Dgeo_1391.

## Reaction sequence 17 (genes listed for only part of it)
1. Pyruvate => (R)-2-Methylmalate. Reaction R07399. No gene is listed for this step.
2. (R)-2-Methylmalate => 2-Methylmaleate. (R)-2-Methylmalate <=> 2-Methylmaleate + H2O (R03896, EC 4.2.1.35). Catalysed by 3-isopropylmalate/(R)-2-methylmalate dehydratase large subunit: Dgeo_1030; 3-isopropylmalate/(R)-2-methylmalate dehydratase small subunit: Dgeo_1032.
3. 2-Methylmaleate => D-erythro-3-Methylmalate. 2-Methylmaleate + H2O <=> D-erythro-3-Methylmalate (R03898, EC 4.2.1.35). Catalysed by 3-isopropylmalate/(R)-2-methylmalate dehydratase large subunit: Dgeo_1030; 3-isopropylmalate/(R)-2-methylmalate dehydratase small subunit: Dgeo_1032.
4. D-erythro-3-Methylmalate => 2-Oxobutanoate. 2-Oxobutanoate + CO2 + NADH + H+ <=> D-erythro-3-Methylmalate + NAD+ (R00994, EC 1.1.1.85). Catalysed by 3-isopropylmalate dehydrogenase: Dgeo_1033.

## Reaction sequence 18 (genes listed for only part of it)
1. L-Methionine => S-Adenosyl-L-methionine. Orthophosphate + Diphosphate + S-Adenosyl-L-methionine <=> ATP + L-Methionine + H2O (R00177, EC 2.5.1.6). Catalysed by S-adenosylmethionine synthetase: Dgeo_0287.
2. S-Adenosyl-L-methionine => S-Adenosyl-L-homocysteine. Reaction R10404. No gene is listed for this step.
3. S-Adenosyl-L-homocysteine => S-Ribosyl-L-homocysteine. S-Adenosyl-L-homocysteine + H2O <=> S-Ribosyl-L-homocysteine + Adenine (R00194, EC 3.2.2.9). Catalysed by adenosylhomocysteine nucleosidase: Dgeo_0776.
4. S-Ribosyl-L-homocysteine => L-Homocysteine. S-Ribosyl-L-homocysteine <=> (S)-4,5-Dihydroxypentane-2,3-dione + L-Homocysteine (R01291, EC 4.4.1.21). Catalysed by S-ribosylhomocysteine lyase: Dgeo_2248.
5. L-Homocysteine => L-Cystathionine. Reaction R10305. No gene is listed for this step.
6. L-Cystathionine => L-Cysteine. Reaction R01001. No gene is listed for this step.

## Reaction sequence 19 (genes listed for only part of it)
1. D-Ribulose 5-phosphate + Formaldehyde <=> D-arabino-Hex-3-ulose 6-phosphate. Reaction R05338. No gene is listed for this step.
2. D-arabino-Hex-3-ulose 6-phosphate <=> D-Fructose 6-phosphate. Reaction R05339. No gene is listed for this step.
3. D-Fructose 6-phosphate <=> D-Fructose 1,6-bisphosphate. ATP + D-Fructose 6-phosphate <=> ADP + D-Fructose 1,6-bisphosphate (R00756, EC 2.7.1.11). Catalysed by 6-phosphofructokinase 1: Dgeo_1637.
4. D-Fructose 1,6-bisphosphate <=> D-Glyceraldehyde 3-phosphate. D-Fructose 1,6-bisphosphate <=> Glycerone phosphate + D-Glyceraldehyde 3-phosphate (R01068, EC 4.1.2.13). Catalysed by fructose-bisphosphate aldolase, class II: Dgeo_2083.

## Further reactions
  meso-2,6-Diaminoheptanedioate => L-Lysine. meso-2,6-Diaminoheptanedioate <=> L-Lysine + CO2 (R00451, EC 4.1.1.20). Catalysed by diaminopimelate decarboxylase: Dgeo_0790.
  N-Succinyl-2-L-amino-6-oxoheptanedioate => N-Succinyl-LL-2,6-diaminoheptanedioate. N-Succinyl-LL-2,6-diaminoheptanedioate + 2-Oxoglutarate <=> N-Succinyl-2-L-amino-6-oxoheptanedioate + L-Glutamate (R04475, EC 2.6.1.17). Catalysed by N-succinyldiaminopimelate aminotransferase: Dgeo_2069.
  L-Threonine => 2-Oxobutanoate. L-Threonine <=> 2-Oxobutanoate + Ammonia (R00996, EC 4.3.1.19). Catalysed by threonine dehydratase: Dgeo_1794, Dgeo_2922.
  L-Arginine => L-Ornithine + Urea. L-Arginine + H2O <=> L-Ornithine + Urea (R00551, EC 3.5.3.1). Catalysed by arginase: Dgeo_0292.
  3-Phospho-D-glycerate <=> 3-Phosphonooxypyruvate. 3-Phospho-D-glycerate + NAD+ <=> 3-Phosphonooxypyruvate + NADH + H+ (R01513, EC 1.1.1.95). Catalysed by D-3-phosphoglycerate dehydrogenase / 2-oxoglutarate reductase: Dgeo_0710.
  Chorismate <=> Prephenate (R01715, EC 5.4.99.5). Catalysed by 3-deoxy-7-phosphoheptulonate synthase / chorismate mutase: Dgeo_1572.
  Prephenate => Phenylpyruvate. Prephenate <=> Phenylpyruvate + H2O + CO2 (R01373, EC 4.2.1.51). Catalysed by prephenate dehydratase: Dgeo_1334.
  Phenylpyruvate => L-Phenylalanine. L-Phenylalanine + 2-Oxoglutarate <=> Phenylpyruvate + L-Glutamate (R00694, EC 2.6.1.1, 2.6.1.9). Catalysed by aspartate aminotransferase: Dgeo_1627; histidinol-phosphate aminotransferase: Dgeo_0118, Dgeo_2875.
  Prephenate => 3-(4-Hydroxyphenyl)pyruvate. Prephenate + NAD+ <=> 3-(4-Hydroxyphenyl)pyruvate + CO2 + NADH + H+ (R01728, EC 1.3.1.12). Catalysed by prephenate dehydrogenase: Dgeo_1040.
  3-(4-Hydroxyphenyl)pyruvate => L-Tyrosine. L-Tyrosine + 2-Oxoglutarate <=> 3-(4-Hydroxyphenyl)pyruvate + L-Glutamate (R00734, EC 2.6.1.1, 2.6.1.9). Catalysed by aspartate aminotransferase: Dgeo_1627; histidinol-phosphate aminotransferase: Dgeo_0118, Dgeo_2875.
  L-Arogenate => L-Phenylalanine. L-Arogenate <=> L-Phenylalanine + H2O + CO2 (R00691, EC 4.2.1.51). Catalysed by prephenate dehydratase: Dgeo_1334.
  D-Ribose 5-phosphate => 5-Phospho-alpha-D-ribose 1-diphosphate. ATP + D-Ribose 5-phosphate <=> AMP + 5-Phospho-alpha-D-ribose 1-diphosphate (R01049, EC 2.7.6.1). Catalysed by ribose-phosphate pyrophosphokinase: Dgeo_0452.
  3-Methyl-2-oxobutanoic acid => alpha-Isopropylmalate. alpha-Isopropylmalate + CoA <=> Acetyl-CoA + 3-Methyl-2-oxobutanoic acid + H2O (R01213, EC 2.3.3.13). Catalysed by 2-isopropylmalate synthase: Dgeo_0599.
  alpha-Isopropylmalate => (2R,3S)-3-Isopropylmalate. (2R,3S)-3-Isopropylmalate <=> alpha-Isopropylmalate (R10170, EC 4.2.1.33). Catalysed by 3-isopropylmalate/(R)-2-methylmalate dehydratase large subunit: Dgeo_1030; 3-isopropylmalate/(R)-2-methylmalate dehydratase small subunit: Dgeo_1032.
  (2R,3S)-3-Isopropylmalate => 4-Methyl-2-oxopentanoate. (2R,3S)-3-Isopropylmalate + NAD+ <=> 4-Methyl-2-oxopentanoate + CO2 + NADH + H+ (R10052, EC 1.1.1.85). Catalysed by 3-isopropylmalate dehydrogenase: Dgeo_1033.
  L-Aspartate <=> Oxaloacetate. L-Aspartate + 2-Oxoglutarate <=> Oxaloacetate + L-Glutamate (R00355, EC 2.6.1.1). Catalysed by aspartate aminotransferase: Dgeo_1627.
  L-Glutamate => L-Glutamine. ATP + L-Glutamate + Ammonia <=> ADP + Orthophosphate + L-Glutamine (R00253, EC 6.3.1.2). Catalysed by glutamine synthetase: Dgeo_1203, Dgeo_1204.
  L-Glutamine => L-Glutamate. 2 L-Glutamate + NADP+ <=> L-Glutamine + 2-Oxoglutarate + NADPH + H+ (R00114, EC 1.4.1.13). Catalysed by glutamate synthase (NADPH) large chain: Dgeo_2626; glutamate synthase (NADPH) small chain: Dgeo_2627.
  L-Threonine <=> Glycine. L-Threonine <=> Glycine + Acetaldehyde (R00751, EC 4.1.2.48). Catalysed by threonine aldolase: Dgeo_1451.
  Glycine <=> L-Serine. 5,10-Methylenetetrahydrofolate + Glycine + H2O <=> Tetrahydrofolate + L-Serine (R00945, EC 2.1.2.1). Catalysed by glycine hydroxymethyltransferase: Dgeo_0221.
  L-Serine => Pyruvate. L-Serine <=> Pyruvate + Ammonia (R00220, EC 4.3.1.17, 4.3.1.19). Catalysed by L-serine dehydratase: Dgeo_1331, Dgeo_1332; threonine dehydratase: Dgeo_1794, Dgeo_2922.
  (S)-1-Pyrroline-5-carboxylate => L-Proline. L-Proline + NAD+ <=> (S)-1-Pyrroline-5-carboxylate + NADH + H+ (R01248, EC 1.5.1.2). Catalysed by pyrroline-5-carboxylate reductase: Dgeo_0841.
  O-Phospho-L-serine => L-Cysteine. O-Phospho-L-serine + Hydrogen sulfide <=> L-Cysteine + Orthophosphate (R07274, EC 2.5.1.47). Catalysed by cysteine synthase: Dgeo_1657.
  L-Histidinol => L-Histidine. L-Histidinol + 2 NAD+ + H2O <=> L-Histidine + 2 NADH + 2 H+ (R01158, EC 1.1.1.23). Catalysed by histidinol dehydrogenase: Dgeo_0584.
  L-Leucine <=> 4-Methyl-2-oxopentanoate. L-Leucine + 2-Oxoglutarate <=> 4-Methyl-2-oxopentanoate + L-Glutamate (R01090, EC 2.6.1.42). Catalysed by branched-chain amino acid aminotransferase: Dgeo_2743.

This pathway is Biosynthesis of amino acids - Deinococcus geothermalis.
KEGG pathway dge01230
Class: Pathway map

## Modules complete in this genome
  Valine/isoleucine biosynthesis, pyruvate => valine / 2-oxobutanoate => isoleucine (M00019)
  Cysteine biosynthesis, serine => cysteine (M00021)
  Tryptophan biosynthesis, chorismate => tryptophan (M00023)
  Lysine biosynthesis, mediated by LysW, 2-aminoadipate => lysine (M00031)
  Citrate cycle, first carbon oxidation, oxaloacetate => 2-oxoglutarate (M00010)
  Glycolysis, core module involving three-carbon compounds (M00002)
  PRPP biosynthesis, ribose-5P => PRPP (M00005)
  Lysine biosynthesis, 2-oxoglutarate => 2-oxoadipate (M00433)
  Pentose phosphate pathway, non-oxidative phase, fructose-6P => ribose-5P (M00007)
  Proline biosynthesis, glutamate => proline (M00015)
  Threonine biosynthesis, aspartate => homoserine => threonine (M00018)
  Isoleucine biosynthesis, threonine => 2-oxobutanoate => isoleucine (M00570)
  Leucine biosynthesis, 2-oxoisovalerate => 2-oxoisocaproate (M00432)
  Arginine biosynthesis, ornithine => arginine (M00844)
